One subsystem of Pf_fromGenome_PpBiomass_gapfilled_ATPM_v6 (auz107/DS_Lab), a genome-scale metabolic model of an organism or community that the file does not name: 10 reactions and 11 genes.
The model file names no subsystems; reactions are grouped by the subsystem or pathway that their identifiers have in BiGG, VMH, KEGG or MetaCyc, so a group may be only a fragment of its pathway.

- (R)-S-Lactoylglutathione <-> 2-Oxopropanal + GSH in the cytosol_0. S Lactoylglutathione methylglyoxal lyase isomerizing (EC 4.4.1.5), encoded by kb|g.392.peg.2884.
- Acetyl-CoA + Glyoxalate + H2O -> CoA + H+ + L-Malate in the cytosol_0. L-Malate glyoxylate-lyase (CoA-acetylating) (EC 2.3.3.9, 4.1.3.2), encoded by kb|g.392.peg.5995.
- NADP + L-Malate -> Pyruvate + NADPH + CO2 in the cytosol_0. (S)-Malate:NADP+ oxidoreductase(oxaloacetate-decarboxylating) (EC 1.1.1.40), encoded by kb|g.392.peg.5838.
- D-Lactate + 2 Cytochrome c3+ <-> Pyruvate + 2 Cytochrome c2+ + 2 H+ in the cytosol_0. Lactate ferricytochrome c 2 oxidoreductase (EC 1.1.2.4), encoded by kb|g.392.peg.3869.
- Pyruvate + ATP + H2O -> Phosphoenolpyruvate + AMP + H+ + Phosphate in the cytosol_0. ATP:pyruvate,water phosphotransferase (EC 2.7.9.2), encoded by kb|g.392.peg.4711.
- Oxaloacetate + 2 H+ + Phosphate <-> Phosphoenolpyruvate + CO2 + H2O in the cytosol_0. Orthophosphate:oxaloacetate carboxyl-lyase (phosphorylating) (EC 4.1.1.31), encoded by kb|g.392.peg.614.
- L-Lactate + 2 Cytochrome c3+ <-> Pyruvate + 2 Cytochrome c2+ + 2 H+ in the cytosol_0. (S)-Lactate:ferricytochrome-c 2-oxidoreductase (EC 1.1.2.3), encoded by kb|g.392.peg.3945 or kb|g.392.peg.3392.
- D-Lactate + NAD <-> Pyruvate + H+ + NADH in the cytosol_0. Lactate NAD oxidoreductase (EC 1.1.1.28), encoded by kb|g.392.peg.3869.
- FAD + L-Malate <-> Oxaloacetate + FADH2 in the cytosol_0. (S)-Malate:(acceptor) oxidoreductase (EC 1.1.5.4), encoded by kb|g.392.peg.733 or kb|g.392.peg.973.
- (R)-S-Lactoylglutathione + H2O -> D-Lactate + GSH + H+ in the cytosol_0. S-(2-Hydroxyacyl)glutathione hydrolase (EC 3.1.2.6), encoded by kb|g.392.peg.2108.

Genes: kb|g.392.peg.2884, kb|g.392.peg.5995, kb|g.392.peg.2108, kb|g.392.peg.5838, kb|g.392.peg.614, kb|g.392.peg.3869, kb|g.392.peg.4711, kb|g.392.peg.3945, kb|g.392.peg.3392, kb|g.392.peg.733, kb|g.392.peg.973

Subsystem: Pyruvate metabolism